Histidine metabolism in Listeria monocytogenes J0161
Subsystem of Listeria monocytogenes J0161 (ModelSEED/ProjectNotebooks), a genome-scale metabolic model of Listeria monocytogenes J0161. It holds 10 reactions and 11 genes.
The model file names no subsystems; reactions are grouped by the subsystem or pathway that their identifiers have in BiGG, VMH, KEGG or MetaCyc, so a group may be only a fragment of its pathway.

1. 1-(5-Phospho-D-ribosyl)-ATP:pyrophosphate phosphoribosyl-transferase (rxn00789), EC 2.4.2.17
   PRPP + ATP → Phosphoribosyl-ATP + PPi  (cytosol)
   Genes: peg_1602 and peg_1603

2. Phosphoribosyl-ATP pyrophosphohydrolase (rxn02834), EC 3.6.1.31
   H2O + Phosphoribosyl-ATP → Phosphoribosyl-AMP + PPi  (cytosol)
   Genes: peg_1596 and peg_1595

3. 1-(5-phospho-D-ribosyl)-AMP 1,6-hydrolase (rxn02835), EC 3.5.4.19
   H2O + Phosphoribosyl-AMP ⇌ phosphoribosylformiminoaicar-phosphate  (cytosol)
   Genes: peg_1596 and peg_1595

4. N-(5'-Phospho-D-ribosylformimino)-5-amino-1- (rxn03175), EC 5.3.1.16
   phosphoribosylformiminoaicar-phosphate ⇌ phosphoribulosylformimino-AICAR-phosphate  (cytosol)
   Genes: peg_1598

5. Imidazole-glycerol-3-phosphate synthase (rxn03135), EC 2.4.2.-, 4.1.3.-, 4.3.2.10
   L-Glutamine + phosphoribulosylformimino-AICAR-phosphate → L-Glutamate + D-erythro-imidazol-glycerol-phosphate + H+ + AICAR  (cytosol)
   Genes: peg_1597 and peg_1599

6. 5-Amino-2-oxopentanoate:2-oxoglutarate aminotransferase (rxn02320), EC 2.6.1.9
   L-histidinol-phosphate + 2-Oxoglutarate ⇌ L-Glutamate + imidazole acetol-phosphate  (cytosol)
   Genes: peg_133

7. D-erythro-1-(Imidazol-4-yl)glycerol 3-phosphate hydro-lyase (rxn02473), EC 4.2.1.19
   D-erythro-imidazol-glycerol-phosphate → H2O + imidazole acetol-phosphate  (cytosol)
   Genes: peg_1600

8. L-Histidinol-phosphate phosphohydrolase (rxn02160), EC 3.1.3.15
   H2O + L-histidinol-phosphate → Phosphate + H+ + L-Histidinol  (cytosol)
   Genes: peg_1604

9. L-Histidinol:NAD+ oxidoreductase (rxn02159), EC 1.1.1.23
   NAD + L-Histidinol ⇌ NADH + H+ + L-Histidinal  (cytosol)
   Genes: peg_1601

10. L-Histidinal:NAD+ oxidoreductase (rxn00863), EC 1.1.1.23
   H2O + L-Histidinal + NAD ⇌ NADH + 2 H+ + L-Histidine  (cytosol)
   Genes: peg_1601